A KEGG organism pathway
Organism: Hydrogenophaga sp. RAC07 (Prokaryotes > Bacteria > Betaproteobacteria > Hydrogenophaga)
Projected from a reference pathway through KEGG orthologs, so not all of it need apply to this organism.
Only part of this genome's gene assignments is listed here.

Reaction sequence 1:
(1) 3-Phospho-D-glycerate => 3-Phosphonooxypyruvate. 3-Phospho-D-glycerate + NAD+ <=> 3-Phosphonooxypyruvate + NADH + H+ (R01513, EC 1.1.1.95). Catalysed by D-3-phosphoglycerate dehydrogenase / 2-oxoglutarate reductase: BSY239_1827, BSY239_3297.
(2) 3-Phosphonooxypyruvate => O-Phospho-L-serine. O-Phospho-L-serine + 2-Oxoglutarate <=> 3-Phosphonooxypyruvate + L-Glutamate (R04173, EC 2.6.1.52). Catalysed by phosphoserine aminotransferase: serC (BSY239_1121).
(3) O-Phospho-L-serine => L-Serine. O-Phospho-L-serine + H2O <=> L-Serine + Orthophosphate (R00582, EC 3.1.3.3). Catalysed by phosphoserine phosphatase: serB (BSY239_1976).

Reaction sequence 2 (genes listed for only part of it):
(1) Glycine => L-Serine. 5,10-Methylenetetrahydrofolate + Glycine + H2O <=> Tetrahydrofolate + L-Serine (R00945, EC 2.1.2.1). Catalysed by glycine hydroxymethyltransferase: BSY239_1225.
(2) L-Serine => Hydroxypyruvate. L-Serine + Glyoxylate <=> Hydroxypyruvate + Glycine (R00588, EC 2.6.1.45). Catalysed by alanine-glyoxylate transaminase / serine-glyoxylate transaminase / serine-pyruvate transaminase: BSY239_1193.
(3) Hydroxypyruvate => D-Glycerate. Reaction R01388.
(4) D-Glycerate => 2-Phospho-D-glycerate. D-Glycerate + ATP <=> 2-Phospho-D-glycerate + ADP (R08572, EC 2.7.1.165). Catalysed by glycerate 2-kinase: BSY239_727.
(5) 2-Phospho-D-glycerate <=> Phosphoenolpyruvate. 2-Phospho-D-glycerate <=> Phosphoenolpyruvate + H2O (R00658, EC 4.2.1.11). Catalysed by enolase 1/2/3: eno (BSY239_1052).
(6) Phosphoenolpyruvate => Oxaloacetate. Orthophosphate + Oxaloacetate <=> H2O + Phosphoenolpyruvate + CO2 (R00345, EC 4.1.1.31). Catalysed by phosphoenolpyruvate carboxylase: BSY239_703.
(7) Oxaloacetate => (S)-Malate. (S)-Malate + NAD+ <=> Oxaloacetate + NADH + H+ (R00342, EC 1.1.1.37). Catalysed by malate dehydrogenase: mdh (BSY239_2489).
(8) (S)-Malate => L-Malyl-CoA. Reaction R01256.
(9) L-Malyl-CoA => Glyoxylate. Reaction R00473.
(10) Glyoxylate => Glycine. Reaction R00588 (BSY239_1193), as in step 2 of reaction sequence 2.

Reaction sequence 3 (genes listed for only part of it):
(1) Formaldehyde => Glycerone. Reaction R01440.
(2) Glycerone => Glycerone phosphate. Reaction R01011.
(3) Glycerone phosphate <=> D-Fructose 1,6-bisphosphate. D-Fructose 1,6-bisphosphate <=> Glycerone phosphate + D-Glyceraldehyde 3-phosphate (R01068, EC 4.1.2.13). Catalysed by fructose-bisphosphate aldolase, class II: fba (BSY239_134), fba (BSY239_826).
(4) D-Fructose 1,6-bisphosphate => D-Fructose 6-phosphate. D-Fructose 1,6-bisphosphate + H2O <=> D-Fructose 6-phosphate + Orthophosphate (R00762, EC 3.1.3.11). Catalysed by fructose-1,6-bisphosphatase I / sedoheptulose-1,7-bisphosphatase: BSY239_822; fructose-1,6-bisphosphatase I: BSY239_857.

Further reactions:
* Acetate <=> Acetyl-CoA. ATP + Acetate + CoA <=> AMP + Diphosphate + Acetyl-CoA (R00235, EC 6.2.1.1). Catalysed by acetyl-CoA synthetase: acs (BSY239_1420), BSY239_208, BSY239_2575, BSY239_2806, BSY239_862.
* (2R)-3-Sulfolactate => 3-Sulfopyruvate. (2R)-3-Sulfolactate + NAD+ <=> 3-Sulfopyruvate + NADH + H+ (R07136, EC 1.1.1.37). Catalysed by malate dehydrogenase: mdh.
* D-Fructose 6-phosphate => D-Fructose 1,6-bisphosphate. ATP + D-Fructose 6-phosphate <=> ADP + D-Fructose 1,6-bisphosphate (R00756, EC 2.7.1.11). Catalysed by 6-phosphofructokinase 2: BSY239_4159.
* L-Serine => 5,10-Methylenetetrahydromethanopterin. L-Serine + 5,6,7,8-Tetrahydromethanopterin <=> 5,10-Methylenetetrahydromethanopterin + Glycine + H2O (R09099, EC 2.1.2.1). Catalysed by glycine hydroxymethyltransferase: BSY239_1225.
* 2-Phospho-D-glycerate <=> 3-Phospho-D-glycerate (R01518, EC 5.4.2.11). Catalysed by 2,3-bisphosphoglycerate-dependent phosphoglycerate mutase: gpmA (BSY239_613); 2,3-bisphosphoglycerate-dependent phosphoglycerate mutase: BSY239_3489.
* Formate => CO2. Formate + NAD+ <=> H+ + CO2 + NADH (R00519, EC 1.17.1.9). Catalysed by formate dehydrogenase major subunit: BSY239_3596, BSY239_645; formate dehydrogenase iron-sulfur subunit: BSY239_646; formate dehydrogenase subunit gamma: BSY239_648; formate dehydrogenase beta subunit: BSY239_3597.
* Pyruvate => Phosphoenolpyruvate. ATP + Pyruvate + H2O <=> AMP + Phosphoenolpyruvate + Orthophosphate (R00199, EC 2.7.9.2). Catalysed by pyruvate, water dikinase: ppsA (BSY239_2071).
* S-(Hydroxymethyl)glutathione => S-Formylglutathione. S-(Hydroxymethyl)glutathione + NAD+ <=> S-Formylglutathione + NADH + H+ (R06983, EC 1.1.1.284). Catalysed by S-(hydroxymethyl)glutathione dehydrogenase / alcohol dehydrogenase: BSY239_2541.
* S-Formylglutathione => Formate. S-Formylglutathione + H2O <=> Formate + Glutathione (R00527, EC 3.1.2.12). Catalysed by S-formylglutathione hydrolase: fghA (BSY239_2540).

This pathway is Methane metabolism - Hydrogenophaga sp. RAC07.
KEGG pathway hyr00680
Class: Metabolism > Energy metabolism

Modules complete in this genome:
* Serine biosynthesis, glycerate-3P => serine (M00020)
